Biosynthesis of cofactors - Psychrobacter raelei
KEGG pathway prae01240
Organism: Psychrobacter raelei (Prokaryotes > Bacteria > other Gammaproteobacteria > Psychrobacter)
Genes are placed on KEGG's reference pathway by orthology. The organism may not use every step.
Only part of this genome's gene assignments is listed here.
Class: Pathway map

[Heme biosynthesis, plants and bacteria, glutamate => heme (module M00121, complete in this genome)]
(1) L-Glutamate => L-Glutamyl-tRNA(Glu). tRNA(Glu) + L-Glutamate + ATP <=> L-Glutamyl-tRNA(Glu) + Diphosphate + AMP (R05578, EC 6.1.1.17). Catalysed by glutamyl-tRNA synthetase: gltX (MN210_00880).
(2) L-Glutamyl-tRNA(Glu) => (S)-4-Amino-5-oxopentanoate. L-Glutamyl-tRNA(Glu) + NADPH + H+ <=> (S)-4-Amino-5-oxopentanoate + tRNA(Glu) + NADP+ (R04109, EC 1.2.1.70). Catalysed by glutamyl-tRNA reductase: hemA (MN210_02075).
(3) (S)-4-Amino-5-oxopentanoate => 5-Aminolevulinate. 5-Aminolevulinate <=> (S)-4-Amino-5-oxopentanoate (R02272, EC 5.4.3.8). Catalysed by glutamate-1-semialdehyde 2,1-aminomutase: hemL (MN210_02190).
(4) 5-Aminolevulinate => Porphobilinogen. 2 5-Aminolevulinate <=> Porphobilinogen + 2 H2O (R00036, EC 4.2.1.24). Catalysed by porphobilinogen synthase: hemB (MN210_12475).
(5) Porphobilinogen => Hydroxymethylbilane. 4 Porphobilinogen + H2O <=> Hydroxymethylbilane + 4 Ammonia (R00084, EC 2.5.1.61). Catalysed by hydroxymethylbilane synthase: hemC (MN210_15610).
(6) Hydroxymethylbilane => Uroporphyrinogen III. Reaction R03165.
(7) Uroporphyrinogen III => Coproporphyrinogen III. Uroporphyrinogen III <=> Coproporphyrinogen III + 4 CO2 (R03197, EC 4.1.1.37). Catalysed by uroporphyrinogen decarboxylase: hemE (MN210_10605).
(8) Coproporphyrinogen III => Protoporphyrinogen IX. Coproporphyrinogen III + Oxygen <=> Protoporphyrinogen IX + 2 CO2 + 2 H2O (R03220, EC 1.3.3.3). Catalysed by coproporphyrinogen III oxidase: hemF (MN210_02710). Alternatively: Coproporphyrinogen III + 2 S-Adenosyl-L-methionine <=> Protoporphyrinogen IX + 2 CO2 + 2 L-Methionine + 2 5'-Deoxyadenosine (R06895, EC 1.3.98.3). Catalysed by oxygen-independent coproporphyrinogen III oxidase: hemN (MN210_16235).
(9) Protoporphyrinogen IX => Protoporphyrin. Protoporphyrinogen IX + 3 Acceptor <=> Protoporphyrin + 3 Reduced acceptor (R12605, EC 1.3.99.-). Catalysed by protoporphyrinogen IX oxidase: hemJ (MN210_15035).
(10) Protoporphyrin => Heme. Protoporphyrin + Fe2+ <=> Heme + 2 H+ (R00310, EC 4.98.1.1). Catalysed by protoporphyrin/coproporphyrin ferrochelatase: hemH (MN210_14215).

[Coenzyme A biosynthesis, pantothenate => CoA (module M00120, complete in this genome)]
(1) Pantothenate => D-4'-Phosphopantothenate. Reaction R03018.
(2) D-4'-Phosphopantothenate => (R)-4'-Phosphopantothenoyl-L-cysteine. CTP + D-4'-Phosphopantothenate + L-Cysteine <=> CMP + Diphosphate + (R)-4'-Phosphopantothenoyl-L-cysteine (R04231, EC 6.3.2.5). Catalysed by phosphopantothenoylcysteine decarboxylase / phosphopantothenate---cysteine ligase: coaBC (MN210_03195).
(3) (R)-4'-Phosphopantothenoyl-L-cysteine => Pantetheine 4'-phosphate. (R)-4'-Phosphopantothenoyl-L-cysteine <=> Pantetheine 4'-phosphate + CO2 (R03269, EC 4.1.1.36). Catalysed by phosphopantothenoylcysteine decarboxylase / phosphopantothenate---cysteine ligase: coaBC.
(4) Pantetheine 4'-phosphate => Dephospho-CoA. ATP + Pantetheine 4'-phosphate <=> Diphosphate + Dephospho-CoA (R03035, EC 2.7.7.3). Catalysed by pantetheine-phosphate adenylyltransferase: coaD (MN210_13875).
(5) Dephospho-CoA => CoA. ATP + Dephospho-CoA <=> ADP + CoA (R00130, EC 2.7.1.24). Catalysed by dephospho-CoA kinase: coaE (MN210_00995).

[Lipoic acid biosynthesis, plants and bacteria, octanoyl-ACP => dihydrolipoyl-E2/H (module M00881, complete in this genome)]
(1) Octanoyl-[acp] => [Lipoyl-carrier protein E2]-N6-octanoyl-L-lysine. Octanoyl-[acp] + Lipoyl-carrier protein E2 <=> [Lipoyl-carrier protein E2]-N6-octanoyl-L-lysine + Acyl-carrier protein (R12427, EC 2.3.1.181). Catalysed by lipoyl(octanoyl) transferase: lipB (MN210_09035).
(2) [Lipoyl-carrier protein E2]-N6-octanoyl-L-lysine => Enzyme N6-(dihydrolipoyl)lysine. [Lipoyl-carrier protein E2]-N6-octanoyl-L-lysine + [Fe-S] cluster scaffold protein carrying a [4Fe-4S]2+ cluster + 2 S-Adenosyl-L-methionine + 2 Reduced [2Fe-2S] ferredoxin + 8 H+ <=> Enzyme N6-(dihydrolipoyl)lysine + [Fe-S] cluster scaffold protein + 2 Hydrogen sulfide + 4 Fe2+ + 2 L-Methionine + 2 5'-Deoxyadenosine + 2 Oxidized [2Fe-2S] ferredoxin (R12423, EC 2.8.1.8). Catalysed by lipoyl synthase: lipA (MN210_06105).
(3) From the substrate of step 1: Octanoyl-[acp] => [Glycine cleavage system H]-N6-octanoyl-L-lysine. Octanoyl-[acp] + Glycine cleavage system H <=> [Glycine cleavage system H]-N6-octanoyl-L-lysine + Acyl-carrier protein (R12428, EC 2.3.1.181). Catalysed by lipoyl(octanoyl) transferase: lipB.
(4) [Glycine cleavage system H]-N6-octanoyl-L-lysine => Dihydrolipoylprotein. [Glycine cleavage system H]-N6-octanoyl-L-lysine + [Fe-S] cluster scaffold protein carrying a [4Fe-4S]2+ cluster + 2 S-Adenosyl-L-methionine + 2 Reduced [2Fe-2S] ferredoxin + 8 H+ <=> Dihydrolipoylprotein + [Fe-S] cluster scaffold protein + 2 Hydrogen sulfide + 4 Fe2+ + 2 L-Methionine + 2 5'-Deoxyadenosine + 2 Oxidized [2Fe-2S] ferredoxin (R12424, EC 2.8.1.8). Catalysed by lipoyl synthase: lipA.

[Adenine ribonucleotide biosynthesis, IMP => ADP,ATP (module M00049, complete in this genome)]
(1) IMP => N6-(1,2-Dicarboxyethyl)-AMP. Reaction R01135.
(2) N6-(1,2-Dicarboxyethyl)-AMP => AMP. N6-(1,2-Dicarboxyethyl)-AMP <=> Fumarate + AMP (R01083, EC 4.3.2.2). Catalysed by adenylosuccinate lyase: purB (MN210_06480).
(3) AMP => ADP. ATP + AMP <=> 2 ADP (R00127, EC 2.7.4.3). Catalysed by adenylate kinase: adk (MN210_05555).
(4) ADP => ATP. ATP + NDP <=> ADP + Nucleoside triphosphate (R00331, EC 2.7.4.6). Catalysed by nucleoside-diphosphate kinase: ndk (MN210_13140).

[Biotin biosynthesis, pimeloyl-ACP/CoA => biotin (module M00123, complete in this genome)]
(1) Pimeloyl-[acyl-carrier protein] => 8-Amino-7-oxononanoate. Reaction R10124.
(2) New starting compound: Pimeloyl-CoA => 8-Amino-7-oxononanoate. Reaction R03210.
(3) 8-Amino-7-oxononanoate => 7,8-Diaminononanoate. S-Adenosyl-L-methionine + 8-Amino-7-oxononanoate <=> S-Adenosyl-4-methylthio-2-oxobutanoate + 7,8-Diaminononanoate (R03231, EC 2.6.1.62). Catalysed by adenosylmethionine---8-amino-7-oxononanoate aminotransferase: bioA (MN210_07735).
(4) 7,8-Diaminononanoate => Dethiobiotin. ATP + 7,8-Diaminononanoate + CO2 <=> ADP + Orthophosphate + Dethiobiotin (R03182, EC 6.3.3.3). Catalysed by dethiobiotin synthetase: bioD (MN210_07730), bioD (MN210_18345).
(5) Dethiobiotin => Biotin. Dethiobiotin + Sulfur donor + 2 S-Adenosyl-L-methionine + 2 e- + 2 H+ <=> Biotin + 2 L-Methionine + 2 5'-Deoxyadenosine (R01078, EC 2.8.1.6). Catalysed by biotin synthase: bioB (MN210_15030).

[Glutathione biosynthesis, glutamate => glutathione (module M00118, complete in this genome)]
(1) L-Glutamate => gamma-L-Glutamyl-L-cysteine. ATP + L-Glutamate + L-Cysteine <=> ADP + Orthophosphate + gamma-L-Glutamyl-L-cysteine (R00894, EC 6.3.2.2). Catalysed by glutamate---cysteine ligase: gshA (MN210_00320).
(2) gamma-L-Glutamyl-L-cysteine => Glutathione. ATP + gamma-L-Glutamyl-L-cysteine + Glycine <=> ADP + Orthophosphate + Glutathione (R00497, EC 6.3.2.3). Catalysed by glutathione synthase: gshB (MN210_03625).

[Siroheme biosynthesis, glutamyl-tRNA => siroheme (module M00846, partly present)]
(1) L-Glutamyl-tRNA(Glu) => (S)-4-Amino-5-oxopentanoate. Reaction R04109 (hemA), as in step 2 of module M00121.
(2) (S)-4-Amino-5-oxopentanoate => 5-Aminolevulinate. Reaction R02272 (hemL), as in step 3 of module M00121.
(3) 5-Aminolevulinate => Porphobilinogen. Reaction R00036 (hemB), as in step 4 of module M00121.
(4) Porphobilinogen => Hydroxymethylbilane. Reaction R00084 (hemC), as in step 5 of module M00121.
(5) Hydroxymethylbilane => Uroporphyrinogen III. Reaction R03165.
(6) Uroporphyrinogen III => Precorrin 2. 2 S-Adenosyl-L-methionine + Uroporphyrinogen III <=> 2 S-Adenosyl-L-homocysteine + Precorrin 2 (R03194, EC 2.1.1.107). Catalysed by uroporphyrin-III C-methyltransferase / precorrin-2 dehydrogenase / sirohydrochlorin ferrochelatase: cysG (MN210_07350), cobA (MN210_18835).
(7) Precorrin 2 => Sirohydrochlorin. Precorrin 2 + NAD+ <=> Sirohydrochlorin + NADH + H+ (R03947, EC 1.3.1.76). Catalysed by uroporphyrin-III C-methyltransferase / precorrin-2 dehydrogenase / sirohydrochlorin ferrochelatase: cysG, cobA.
(8) Sirohydrochlorin => Siroheme. Siroheme + 2 H+ <=> Fe2+ + Sirohydrochlorin (R02864, EC 4.99.1.4). Catalysed by uroporphyrin-III C-methyltransferase / precorrin-2 dehydrogenase / sirohydrochlorin ferrochelatase: cysG, cobA.

[Ubiquinone biosynthesis, prokaryotes, chorismate (+ polyprenyl-PP) => ubiquinol (module M00117, partly present)]
(1) Chorismate <=> 4-Hydroxybenzoate. Reaction R01302.
(2) 4-Hydroxybenzoate + all-trans-Polyprenyl diphosphate => 4-Hydroxy-3-polyprenylbenzoate. all-trans-Polyprenyl diphosphate + 4-Hydroxybenzoate <=> 4-Hydroxy-3-polyprenylbenzoate + Diphosphate (R05000, EC 2.5.1.39). Catalysed by 4-hydroxybenzoate polyprenyltransferase: ubiA (MN210_03140).
(3) 4-Hydroxy-3-polyprenylbenzoate => 2-Polyprenylphenol. Reaction R04985.
(4) 2-Polyprenylphenol => 2-Polyprenyl-6-hydroxyphenol. Reaction R08768.
(5) 2-Polyprenyl-6-hydroxyphenol => 2-Polyprenyl-6-methoxyphenol. 2-Polyprenyl-6-hydroxyphenol + S-Adenosyl-L-methionine <=> 2-Polyprenyl-6-methoxyphenol + S-Adenosyl-L-homocysteine (R08769, EC 2.1.1.222). Catalysed by 2-polyprenyl-6-hydroxyphenyl methylase / 3-demethylubiquinone-9 3-methyltransferase: ubiG (MN210_14580).
(6) 2-Polyprenyl-6-methoxyphenol => 2-Methoxy-6-all-trans-polyprenyl-1,4-benzoquinol. Reaction R12658.
(7) 2-Methoxy-6-all-trans-polyprenyl-1,4-benzoquinol => 5-Methoxy-2-methyl-3-(all-trans-polyprenyl)benzene-1,4-diol. S-Adenosyl-L-methionine + 2-Methoxy-6-all-trans-polyprenyl-1,4-benzoquinol <=> S-Adenosyl-L-homocysteine + 5-Methoxy-2-methyl-3-(all-trans-polyprenyl)benzene-1,4-diol (R09737, EC 2.1.1.201). Catalysed by demethylmenaquinone methyltransferase / 2-methoxy-6-polyprenyl-1,4-benzoquinol methylase: ubiE (MN210_05420).
(8) 5-Methoxy-2-methyl-3-(all-trans-polyprenyl)benzene-1,4-diol => 3-Demethylubiquinol. 5-Methoxy-2-methyl-3-(all-trans-polyprenyl)benzene-1,4-diol + Reduced acceptor + Oxygen <=> 3-Demethylubiquinol + Acceptor + H2O (R12067, EC 1.14.99.60). Catalysed by 3-demethoxyubiquinol 3-hydroxylase: coq7 (MN210_06270).
(9) 3-Demethylubiquinol => Ubiquinol. S-Adenosyl-L-methionine + 3-Demethylubiquinol <=> S-Adenosyl-L-homocysteine + Ubiquinol (R12657, EC 2.1.1.64). Catalysed by 2-polyprenyl-6-hydroxyphenyl methylase / 3-demethylubiquinone-9 3-methyltransferase: ubiG.

[Pyridoxal phosphate biosynthesis, erythrose-4P => pyridoxal-P (module M00124, partly present)]
(1) D-Erythrose 4-phosphate <=> 4-Phospho-D-erythronate. Reaction R01825.
(2) 4-Phospho-D-erythronate <=> 2-Oxo-3-hydroxy-4-phosphobutanoate. Reaction R04210.
(3) 2-Oxo-3-hydroxy-4-phosphobutanoate <=> O-Phospho-4-hydroxy-L-threonine. O-Phospho-4-hydroxy-L-threonine + 2-Oxoglutarate <=> 2-Oxo-3-hydroxy-4-phosphobutanoate + L-Glutamate (R05085, EC 2.6.1.52). Catalysed by phosphoserine aminotransferase: serC (MN210_09215).
(4) O-Phospho-4-hydroxy-L-threonine => 2-Amino-3-oxo-4-phosphonooxybutyrate. O-Phospho-4-hydroxy-L-threonine + NAD+ <=> 2-Amino-3-oxo-4-phosphonooxybutyrate + NADH + H+ (R05681, EC 1.1.1.262). Catalysed by 4-hydroxythreonine-4-phosphate dehydrogenase: pdxA (MN210_06140).
(5) 2-Amino-3-oxo-4-phosphonooxybutyrate => 3-Amino-2-oxopropyl phosphate. 2-Amino-3-oxo-4-phosphonooxybutyrate <=> 3-Amino-2-oxopropyl phosphate + CO2 (R07406, EC 1.1.1.262). Catalysed by 4-hydroxythreonine-4-phosphate dehydrogenase: pdxA.
(6) 3-Amino-2-oxopropyl phosphate => Pyridoxine phosphate. 3-Amino-2-oxopropyl phosphate + 1-Deoxy-D-xylulose 5-phosphate <=> Pyridoxine phosphate + Orthophosphate + 2 H2O (R05838, EC 2.6.99.2). Catalysed by pyridoxine 5-phosphate synthase: pdxJ (MN210_02490).
(7) Pyridoxine phosphate => Pyridoxal phosphate. Pyridoxine phosphate + Oxygen <=> Hydrogen peroxide + Pyridoxal phosphate (R00278, EC 1.4.3.5). Catalysed by pyridoxamine 5'-phosphate oxidase: pdxH (MN210_08750).

[De novo pyrimidine biosynthesis, glutamine (+ PRPP) => UMP (module M00051, partly present)]
(1) L-Glutamine => Carbamoyl phosphate. 2 ATP + L-Glutamine + HCO3- + H2O <=> 2 ADP + Orthophosphate + L-Glutamate + Carbamoyl phosphate (R00575, EC 6.3.5.5). Catalysed by carbamoyl-phosphate synthase large subunit: carB (MN210_18050); carbamoyl-phosphate synthase small subunit: carA (MN210_05730).
(2) Carbamoyl phosphate => N-Carbamoyl-L-aspartate. Reaction R01397.
(3) N-Carbamoyl-L-aspartate => (S)-Dihydroorotate. Reaction R01993.
(4) (S)-Dihydroorotate => Orotate. (S)-Dihydroorotate + Quinone <=> Orotate + Hydroquinone (R01868, EC 1.3.5.2). Catalysed by dihydroorotate dehydrogenase: MN210_06325.
(5) Orotate + 5-Phospho-alpha-D-ribose 1-diphosphate => Orotidine 5'-phosphate. Orotidine 5'-phosphate + Diphosphate <=> Orotate + 5-Phospho-alpha-D-ribose 1-diphosphate (R01870, EC 2.4.2.10). Catalysed by orotate phosphoribosyltransferase: pyrE (MN210_03620).
(6) Orotidine 5'-phosphate => UMP. Orotidine 5'-phosphate <=> UMP + CO2 (R00965, EC 4.1.1.23). Catalysed by orotidine-5'-phosphate decarboxylase: pyrF (MN210_06390).

[NAD biosynthesis, aspartate => quinolinate => NAD (module M00115, partly present)]
(1) L-Aspartate => Iminoaspartate. L-Aspartate + Oxygen <=> Iminoaspartate + Hydrogen peroxide (R00481, EC 1.4.3.16). Catalysed by L-aspartate oxidase: nadB (MN210_19235).
(2) Iminoaspartate => Quinolinate. Quinolinate + 2 H2O + Orthophosphate <=> Iminoaspartate + Glycerone phosphate (R04292, EC 2.5.1.72). Catalysed by quinolinate synthase: nadA (MN210_13575).
(3) Quinolinate => Nicotinate D-ribonucleotide. Nicotinate D-ribonucleotide + Diphosphate + CO2 <=> Quinolinate + 5-Phospho-alpha-D-ribose 1-diphosphate (R03348, EC 2.4.2.19). Catalysed by nicotinate-nucleotide pyrophosphorylase (carboxylating): nadC (MN210_13565).
(4) Nicotinate D-ribonucleotide => Deamino-NAD+. ATP + Nicotinate D-ribonucleotide <=> Diphosphate + Deamino-NAD+ (R03005, EC 2.7.7.18). Catalysed by nicotinate-nucleotide adenylyltransferase: nadD (MN210_02295).
(5) Deamino-NAD+ => NAD+. Reaction R00189 or R00257.

[Thiamine biosynthesis, archaea, AIR (+ NAD+) => TMP/TPP (module M00896, partly present)]
(1) Glycine + NAD+ => ADP-5-ethyl-4-methylthiazole-2-carboxylate. Reaction R12026.
(2) ADP-5-ethyl-4-methylthiazole-2-carboxylate => 2-(2-Carboxy-4-methylthiazol-5-yl)ethyl phosphate. Reaction R10711.
(3) New starting compound: Aminoimidazole ribotide => 4-Amino-2-methyl-5-(phosphooxymethyl)pyrimidine. Aminoimidazole ribotide + S-Adenosyl-L-methionine <=> 4-Amino-2-methyl-5-(phosphooxymethyl)pyrimidine + 5'-Deoxyadenosine + L-Methionine + Formate + CO (R03472, EC 4.1.99.17). Catalysed by phosphomethylpyrimidine synthase: thiC (MN210_15665).
(4) 4-Amino-2-methyl-5-(phosphooxymethyl)pyrimidine => 4-Amino-5-hydroxymethyl-2-methylpyrimidine diphosphate. ATP + 4-Amino-2-methyl-5-(phosphooxymethyl)pyrimidine <=> ADP + 4-Amino-5-hydroxymethyl-2-methylpyrimidine diphosphate (R04509, EC 2.7.4.7). Catalysed by hydroxymethylpyrimidine/phosphomethylpyrimidine kinase: thiD (MN210_18040).
(5) 4-Amino-5-hydroxymethyl-2-methylpyrimidine diphosphate + 2-(2-Carboxy-4-methylthiazol-5-yl)ethyl phosphate => Thiamin monophosphate. 4-Amino-5-hydroxymethyl-2-methylpyrimidine diphosphate + 2-(2-Carboxy-4-methylthiazol-5-yl)ethyl phosphate <=> Thiamin monophosphate + Diphosphate + CO2 (R10712, EC 2.5.1.3). Catalysed by thiamine-phosphate pyrophosphorylase: thiE (MN210_05685).
(6) Thiamin monophosphate => Thiamin diphosphate. ATP + Thiamin monophosphate <=> ADP + Thiamin diphosphate (R00617, EC 2.7.4.16). Catalysed by thiamine-monophosphate kinase: thiL (MN210_15720).

[Pyrimidine ribonucleotide biosynthesis, UMP => UDP/UTP,CDP/CTP (module M00052, partly present)]
(1) UMP <=> UDP. ATP + UMP <=> ADP + UDP (R00158, EC 2.7.4.22). Catalysed by uridylate kinase: pyrH (MN210_12185).
(2) UDP <=> UTP. ATP + UDP <=> ADP + UTP (R00156, EC 2.7.4.6). Catalysed by nucleoside-diphosphate kinase: ndk.
(3) UTP => CTP. Reaction R00571 or R00573.
(4) CTP <=> CDP. ATP + CDP <=> ADP + CTP (R00570, EC 2.7.4.6). Catalysed by nucleoside-diphosphate kinase: ndk.

[C1-unit interconversion, prokaryotes (module M00140, partly present)]
(1) Tetrahydrofolate => 5,10-Methylenetetrahydrofolate. 5,10-Methylenetetrahydrofolate + Glycine + H2O <=> Tetrahydrofolate + L-Serine (R00945, EC 2.1.2.1). Catalysed by glycine hydroxymethyltransferase: glyA (MN210_14355).
(2) 5,10-Methylenetetrahydrofolate <=> 5,10-Methenyltetrahydrofolate. 5,10-Methylenetetrahydrofolate + NADP+ <=> 5,10-Methenyltetrahydrofolate + NADPH (R01220, EC 1.5.1.5). Catalysed by methylenetetrahydrofolate dehydrogenase (NADP+) / methenyltetrahydrofolate cyclohydrolase: folD (MN210_12285).
(3) 5,10-Methenyltetrahydrofolate <=> 10-Formyltetrahydrofolate. 5,10-Methenyltetrahydrofolate + H2O <=> 10-Formyltetrahydrofolate + H+ (R01655, EC 3.5.4.9). Catalysed by methylenetetrahydrofolate dehydrogenase (NADP+) / methenyltetrahydrofolate cyclohydrolase: folD.
(4) 10-Formyltetrahydrofolate => Tetrahydrofolate. Reaction R00943.

[Pantothenate biosynthesis, valine/L-aspartate => pantothenate (module M00119, partly present)]
(1) L-Valine <=> 3-Methyl-2-oxobutanoic acid. Reaction R01214.
(2) 3-Methyl-2-oxobutanoic acid => 2-Dehydropantoate. 5,10-Methylenetetrahydrofolate + 3-Methyl-2-oxobutanoic acid + H2O <=> Tetrahydrofolate + 2-Dehydropantoate (R01226, EC 2.1.2.11). Catalysed by 3-methyl-2-oxobutanoate hydroxymethyltransferase: panB (MN210_14650).
(3) 2-Dehydropantoate => (R)-Pantoate. Reaction R02472.
(4) New starting compound: L-Aspartate => beta-Alanine. L-Aspartate <=> beta-Alanine + CO2 (R00489, EC 4.1.1.11). Catalysed by aspartate 1-decarboxylase: panD (MN210_14530).
(5) (R)-Pantoate + beta-Alanine => Pantothenate. ATP + (R)-Pantoate + beta-Alanine <=> AMP + Diphosphate + Pantothenate (R02473, EC 6.3.2.1). Catalysed by pantoate--beta-alanine ligase: panC (MN210_14645).

[Further reactions]
  Malonyl-[acp] methyl ester => 3-Ketoglutaryl-[acp] methyl ester. Malonyl-[acp] methyl ester + Malonyl-[acyl-carrier protein] <=> 3-Ketoglutaryl-[acp] methyl ester + CO2 + Acyl-carrier protein (R10115, EC 2.3.1.179). Catalysed by 3-oxoacyl-[acyl-carrier-protein] synthase II: fabF (MN210_01295).
  3-Hydroxyglutaryl-[acp] methyl ester => Enoylglutaryl-[acp] methyl ester. 3-Hydroxyglutaryl-[acp] methyl ester <=> Enoylglutaryl-[acp] methyl ester + H2O (R10117, EC 4.2.1.59). Catalysed by 3-hydroxyacyl-[acyl-carrier-protein] dehydratase: fabZ (MN210_12145).
  Glutaryl-[acp] methyl ester => 3-Ketopimeloyl-[acp] methyl ester. Glutaryl-[acp] methyl ester + Malonyl-[acyl-carrier protein] <=> 3-Ketopimeloyl-[acp] methyl ester + CO2 + Acyl-carrier protein (R10119, EC 2.3.1.179). Catalysed by 3-oxoacyl-[acyl-carrier-protein] synthase II: fabF.
  3-Hydroxypimeloyl-[acp] methyl ester => Enoylpimeloyl-[acp] methyl ester. 3-Hydroxypimeloyl-[acp] methyl ester <=> Enoylpimeloyl-[acp] methyl ester + H2O (R10121, EC 4.2.1.59). Catalysed by 3-hydroxyacyl-[acyl-carrier-protein] dehydratase: fabZ.
  GTP => 2,5-Diamino-6-(5-phospho-D-ribosylamino)pyrimidin-4(3H)-one. GTP + 4 H2O <=> Formate + 2,5-Diamino-6-(5-phospho-D-ribosylamino)pyrimidin-4(3H)-one + 2 Orthophosphate (R00425, EC 3.5.4.25). Catalysed by GTP cyclohydrolase II: ribA (MN210_02715); 3,4-dihydroxy 2-butanone 4-phosphate synthase / GTP cyclohydrolase II: ribBA (MN210_01755).
  2,5-Diamino-6-(5-phospho-D-ribosylamino)pyrimidin-4(3H)-one => 5-Amino-6-(5'-phosphoribosylamino)uracil. 2,5-Diamino-6-(5-phospho-D-ribosylamino)pyrimidin-4(3H)-one + H2O <=> 5-Amino-6-(5'-phosphoribosylamino)uracil + Ammonia (R03459, EC 3.5.4.26). Catalysed by diaminohydroxyphosphoribosylaminopyrimidine deaminase / 5-amino-6-(5-phosphoribosylamino)uracil reductase: ribD (MN210_16395).
  5-Amino-6-(5'-phosphoribosylamino)uracil => 5-Amino-6-(5'-phospho-D-ribitylamino)uracil. 5-Amino-6-(5'-phospho-D-ribitylamino)uracil + NADP+ <=> 5-Amino-6-(5'-phosphoribosylamino)uracil + NADPH + H+ (R03458, EC 1.1.1.193). Catalysed by diaminohydroxyphosphoribosylaminopyrimidine deaminase / 5-amino-6-(5-phosphoribosylamino)uracil reductase: ribD.
  D-Ribulose 5-phosphate => L-3,4-Dihydroxybutan-2-one 4-phosphate. D-Ribulose 5-phosphate <=> L-3,4-Dihydroxybutan-2-one 4-phosphate + Formate (R07281, EC 4.1.99.12). Catalysed by 3,4-dihydroxy 2-butanone 4-phosphate synthase / GTP cyclohydrolase II: ribBA.
  5-Amino-6-(1-D-ribitylamino)uracil + L-3,4-Dihydroxybutan-2-one 4-phosphate => 6,7-Dimethyl-8-(D-ribityl)lumazine. 5-Amino-6-(1-D-ribitylamino)uracil + L-3,4-Dihydroxybutan-2-one 4-phosphate <=> 6,7-Dimethyl-8-(D-ribityl)lumazine + 2 H2O + Orthophosphate (R04457, EC 2.5.1.78). Catalysed by 6,7-dimethyl-8-ribityllumazine synthase: ribE (MN210_15735).
  Demethylmenaquinol => Menaquinol. Demethylmenaquinol + S-Adenosyl-L-methionine <=> Menaquinol + S-Adenosyl-L-homocysteine (R09736, EC 2.1.1.163). Catalysed by demethylmenaquinone methyltransferase / 2-methoxy-6-polyprenyl-1,4-benzoquinol methylase: ubiE.
  Dimethylbenzimidazole => N1-(5-Phospho-alpha-D-ribosyl)-5,6-dimethylbenzimidazole. Nicotinate D-ribonucleotide + Dimethylbenzimidazole <=> Nicotinate + N1-(5-Phospho-alpha-D-ribosyl)-5,6-dimethylbenzimidazole + H+ (R04148, EC 2.4.2.21). Catalysed by nicotinate-nucleotide--dimethylbenzimidazole phosphoribosyltransferase: cobT (MN210_05775).
  Adenosine-GDP-cobinamide + alpha-Ribazole => Cobamide coenzyme. Cobamide coenzyme + GMP <=> Adenosine-GDP-cobinamide + alpha-Ribazole (R05223, EC 2.7.8.26). Catalysed by adenosylcobinamide-GDP ribazoletransferase: cobS (MN210_05780).
  Coproporphyrin III => Fe-coproporphyrin III. Fe-coproporphyrin III + 2 H+ <=> Coproporphyrin III + Fe2+ (R11329, EC 4.99.1.9). Catalysed by protoporphyrin/coproporphyrin ferrochelatase: hemH.
  7,8-Dihydroneopterin => 6-(Hydroxymethyl)-7,8-dihydropterin. 7,8-Dihydroneopterin <=> Glycolaldehyde + 6-(Hydroxymethyl)-7,8-dihydropterin (R03504, EC 4.1.2.25). Catalysed by 7,8-dihydroneopterin aldolase/epimerase/oxygenase: folB (MN210_08675).
  6-(Hydroxymethyl)-7,8-dihydropterin => Dihydropteroate. 6-(Hydroxymethyl)-7,8-dihydropterin + 4-Aminobenzoate <=> Dihydropteroate + H2O (R03066, EC 2.5.1.15). Catalysed by dihydropteroate synthase: folP (MN210_03705).
  6-Hydroxymethyl-7,8-dihydropterin diphosphate => Dihydropteroate. 6-Hydroxymethyl-7,8-dihydropterin diphosphate + 4-Aminobenzoate <=> Diphosphate + Dihydropteroate (R03067, EC 2.5.1.15). Catalysed by dihydropteroate synthase: folP.
  GTP => (8S)-3',8-Cyclo-7,8-dihydroguanosine 5'-triphosphate. GTP + S-Adenosyl-L-methionine + Reduced acceptor <=> (8S)-3',8-Cyclo-7,8-dihydroguanosine 5'-triphosphate + 5'-Deoxyadenosine + L-Methionine + Acceptor (R09394, EC 4.1.99.22). Catalysed by GTP 3',8-cyclase: moaA (MN210_01525).
  (8S)-3',8-Cyclo-7,8-dihydroguanosine 5'-triphosphate => Precursor Z. (8S)-3',8-Cyclo-7,8-dihydroguanosine 5'-triphosphate + H2O <=> Precursor Z + Diphosphate (R11372, EC 4.6.1.17). Catalysed by cyclic pyranopterin monophosphate synthase: moaC (MN210_01545).
  Molybdopterin => Adenylated molybdopterin. ATP + Molybdopterin <=> Diphosphate + Adenylated molybdopterin (R09726, EC 2.7.7.75). Catalysed by molybdopterin adenylyltransferase: moaB (MN210_01530).
  8-Amino-7-(carboxyamino)nonanoate => Dethiobiotin. 8-Amino-7-(carboxyamino)nonanoate + ATP <=> Dethiobiotin + ADP + Orthophosphate (R12934, EC 6.3.3.3). Catalysed by dethiobiotin synthetase: bioD.
  GTP => 7,8-Dihydroneopterin 3'-triphosphate. GTP + H2O <=> 7,8-Dihydroneopterin 3'-triphosphate + Formate (R00424, EC 3.5.4.16). Catalysed by GTP cyclohydrolase IA: folE (MN210_06460).
  4-Methyl-5-(2-phosphooxyethyl)thiazole + 4-Amino-5-hydroxymethyl-2-methylpyrimidine diphosphate => Thiamin monophosphate. 4-Amino-5-hydroxymethyl-2-methylpyrimidine diphosphate + 4-Methyl-5-(2-phosphooxyethyl)thiazole <=> Diphosphate + Thiamin monophosphate (R03223, EC 2.5.1.3). Catalysed by thiamine-phosphate pyrophosphorylase: thiE.
  4-Amino-5-hydroxymethyl-2-methylpyrimidine => 4-Amino-2-methyl-5-(phosphooxymethyl)pyrimidine. ATP + 4-Amino-5-hydroxymethyl-2-methylpyrimidine <=> ADP + 4-Amino-2-methyl-5-(phosphooxymethyl)pyrimidine (R03471, EC 2.7.1.49). Catalysed by hydroxymethylpyrimidine/phosphomethylpyrimidine kinase: thiD.
  5-(2-Hydroxyethyl)-4-methylthiazole => 4-Methyl-5-(2-phosphooxyethyl)thiazole. ATP + 5-(2-Hydroxyethyl)-4-methylthiazole <=> ADP + 4-Methyl-5-(2-phosphooxyethyl)thiazole (R04448, EC 2.7.1.50). Catalysed by hydroxyethylthiazole kinase: thiM (MN210_05690).
  L-Methionine => S-Adenosyl-L-methionine. Orthophosphate + Diphosphate + S-Adenosyl-L-methionine <=> ATP + L-Methionine + H2O (R00177, EC 2.5.1.6). Catalysed by S-adenosylmethionine synthetase: metK (MN210_06005).
  Nicotinate => Nicotinate D-ribonucleotide. Nicotinate D-ribonucleotide + Diphosphate + ADP + Orthophosphate <=> Nicotinate + 5-Phospho-alpha-D-ribose 1-diphosphate + ATP + H2O + H+ (R01724, EC 6.3.4.21). Catalysed by nicotinate phosphoribosyltransferase: pncB (MN210_03960).
  Octanoic acid => [Lipoyl-carrier protein E2]-N6-octanoyl-L-lysine. ATP + Octanoic acid + Lipoyl-carrier protein E2 <=> [Lipoyl-carrier protein E2]-N6-octanoyl-L-lysine + AMP + Diphosphate (R12429, EC 6.3.1.20). Catalysed by lipoate---protein ligase: MN210_00495.

[Other genes on the map]
  folK (MN210_14655): 2-amino-4-hydroxy-6-hydroxymethyldihydropteridine diphosphokinase [K00950; EC 2.7.6.3]

[Modules complete in this genome]
  Adenine ribonucleotide biosynthesis, IMP => ADP,ATP (M00049)
  Glutathione biosynthesis, glutamate => glutathione (M00118)
  Coenzyme A biosynthesis, pantothenate => CoA (M00120)
  Heme biosynthesis, plants and bacteria, glutamate => heme (M00121)
  Biotin biosynthesis, pimeloyl-ACP/CoA => biotin (M00123)
  Lipoic acid biosynthesis, plants and bacteria, octanoyl-ACP => dihydrolipoyl-E2/H (M00881)
